One subsystem of AGORA2 Cutibacterium acnes HL045PA1, a genome-scale metabolic model of Cutibacterium acnes HL045PA1, version 2.01: 16 reactions and 18 genes.

reaction | equation | compartment | EC | gene rule | PMID
ATP:2-deoxy-5-hydroxymethylcytidine-5-diphosphate phosphotransferase | 2-Deoxy-5-hydroxymethylcytidine-5-diphosphate + ATP <=> 2-Deoxy-5-hydroxymethylcytidine-5-triphosphate + ADP | cytosol | - | WP_002515614.1 | -
dCMP deaminase irreversible | dCMP + Water + proton => dUMP + Ammonium | cytosol | - | HMPREF9566_RS06370 | -
5-Nucleotidase (dUMP) | dUMP + Water => Deoxyuridine + hydrogenphosphate | cytosol | 3.1.3.5, 3.1.3.89 | HMPREF9566_RS10880 or HMPREF9566_RS10875 or HMPREF9566_RS10870 | -
dCTP aminohydrolase (dUMP-forming) | dCTP + 2 Water => dUMP + Ammonium + Diphosphate | cytosol | - | HMPREF9566_RS00300 or WP_002514731.1 | -
NAD dependent dihydoorotic acid dehydrogenase | (S)-dihydroorotate + Nicotinamide adenine dinucleotide => proton + Nicotinamide adenine dinucleotide - reduced + Orotate | cytosol | - | 765068.3.1862_10.peg or 765068.3.1863_11.peg | -
DUTP Diphosphatase | dUTP + Water => dUMP + proton + Diphosphate | cytosol | 3.6.1.-, 3.6.1.23, 3.6.1.9 | (WP_002517815.1 or HMPREF9566_RS02600) or (HMPREF9566_RS10165 or WP_002516473.1) | -
5-Nucleotidase (dCMP) | dCMP + Water => Deoxycytidine + hydrogenphosphate | cytosol | 3.1.3.5, 3.1.3.89 | HMPREF9566_RS10880 or HMPREF9566_RS10875 or HMPREF9566_RS10870 | -
Deoxycytidine Deaminase | Deoxycytidine + Water + proton => Deoxyuridine + Ammonium | cytosol | 3.5.4.5 | (HMPREF9566_RS00300 or WP_002514731.1) or HMPREF9566_RS00360 | -
5-Nucleotidase (CMP) | CMP + Water => Cytidine + hydrogenphosphate | cytosol | 3.1.3.5, 3.1.3.91 | HMPREF9566_RS10875 or HMPREF9566_RS10870 or HMPREF9566_RS10880 | -
Cytidine Deaminase | Cytidine + Water + proton => Ammonium + Uridine | cytosol | 3.5.4.5 | (HMPREF9566_RS00300 or WP_002514731.1) or HMPREF9566_RS00360 | -
5-Nucleotidase (dTMP) | dTMP + Water => hydrogenphosphate + Thymidine | cytosol | 3.1.3.35, 3.1.3.5, 3.1.3.89 | HMPREF9566_RS10880 or HMPREF9566_RS10875 or HMPREF9566_RS10870 | -
Thymidine Phosphorylase | hydrogenphosphate + Thymidine <=> 2-Deoxy-D-ribose 1-phosphate + Thymine | cytosol | 2.4.2.2, 2.4.2.4 | WP_002516498.1 or HMPREF9566_RS01185 | -
5, 6-Dihydrothymine:NAD+ Oxidoreductase | proton + Nicotinamide adenine dinucleotide - reduced + Thymine => 5,6-dihydrothymine + Nicotinamide adenine dinucleotide | cytosol | 1.3.1.1 | WP_002551104.1 | -
P1,P4-Bis(5-nucleosyl)-tetraphosphate nucleotidohydrolase | Water + P1,P4-Bis(5-uridyl) tetraphosphate; UppppU <=> 2 proton + UMP + UTP | cytosol | 3.6.1.17 | HMPREF9566_RS01145 | -
5-Nucleotidase (UMP) | Water + UMP => hydrogenphosphate + Uridine | cytosol | 3.1.3.5 | HMPREF9566_RS10870 or HMPREF9566_RS10875 or HMPREF9566_RS10880 | -
5, 6-Dihydrouracil:NAD+ Oxidoreductase | 5,6-dihydrouracil + Nicotinamide adenine dinucleotide => proton + Nicotinamide adenine dinucleotide - reduced + uracil | cytosol | 1.3.1.1 | WP_002551104.1 | -

Genes: WP_002515614.1, HMPREF9566_RS00300, WP_002514731.1, HMPREF9566_RS00360, HMPREF9566_RS06370, 765068.3.1862_10.peg, 765068.3.1863_11.peg, WP_002517815.1, HMPREF9566_RS02600, HMPREF9566_RS10165, WP_002516473.1, HMPREF9566_RS10880, HMPREF9566_RS10875, HMPREF9566_RS10870, WP_002516498.1, HMPREF9566_RS01185, HMPREF9566_RS01145, WP_002551104.1

Subsystem: Pyrimidine catabolism